Male whole body metabolic reconstruction, Harvetta. (Digital-Metabolic-Twin-Centre/gpuGEM): Transport, lysosomal (part 17 of 28)
Organism: Homo sapiens
864 reactions and 25 genes.

496. "V-Type ATPase, H+ Transporting, Lysosomal" (Thyroidgland_ATPasel), EC 3.6.3.14
   H2O [cytosol] + ATP [cytosol] → ADP [cytosol] + Phosphate [cytosol] + Hydrogen Ion [compartment l]
   Genes: ((ATP6V0A4 and ATP6V0B and ATP6V0C and ATP6V0E1 and ATP6V0D2) or (ATP6V0A4 and ATP6V0B and ATP6V0C and ATP6V0E1 and ATP6V0D1) or (ATP6V0B and ATP6V0C and ATP6V0E1 and ATP6V0A1 and ATP6V0D2) or (ATP6V0B and ATP6V0C and ATP6V0E1 and ATP6V0A1 and ATP6V0D1) or (ATP6V0B and ATP6V0C and ATP6V0E1 and ATP6V0A4 and ATP6V0D2) or (ATP6V0B and ATP6V0C and ATP6V0E1 and TCIRG1 and ATP6V0D1) or (ATP6V0B and ATP6V0C and ATP6V0E1 and ATP6V0D2 and ATP6V0A4) or (ATP6V0B and ATP6V0C and ATP6V0E1 and ATP6V0D1 and ATP6V0A2) or (ATP6V0B and ATP6V0C and ATP6V0E1 and TCIRG1 and ATP6V0D2) or (ATP6V0B and ATP6V0C and ATP6V0E1 and ATP6V0A4 and ATP6V0D1) or (ATP6V0B and ATP6V0C and ATP6V0E1 and ATP6V0D2 and ATP6V0A2) or (ATP6V0B and ATP6V0C and ATP6V0E1 and ATP6V0D1 and ATP6V0A4) or (ATP6V0B and ATP6V0C and ATP6V0E1 and TCIRG1 and ATP6V0D2) or (ATP6V0B and ATP6V0C and ATP6V0E1 and TCIRG1 and ATP6V0D1)) and ((ATP6V1D and ATP6V1F and ATP6V1E1 and ATP6V1C2 and ATP6V1A and ATP6V1H and ATP6V1G1 and ATP6V1B2) or (ATP6V1D and ATP6V1F and ATP6V1G3 and ATP6V1C2 and ATP6V1B1 and ATP6V1E2 and ATP6V1H and ATP6V1A) or (ATP6V1D and ATP6V1H and ATP6V1F and ATP6V1G2 and ATP6V1E2 and ATP6V1A and ATP6V1B2 and ATP6V1C1) or (ATP6V1D and ATP6V1F and ATP6V1C2 and ATP6V1G2 and ATP6V1A and ATP6V1E2 and ATP6V1H and ATP6V1B2) or (ATP6V1D and ATP6V1F and ATP6V1G2 and ATP6V1H and ATP6V1E1 and ATP6V1C1 and ATP6V1A and ATP6V1B2) or (ATP6V1D and ATP6V1H and ATP6V1F and ATP6V1G2 and ATP6V1E1 and ATP6V1A and ATP6V1C1 and ATP6V1B2) or (ATP6V1D and ATP6V1H and ATP6V1F and ATP6V1G3 and ATP6V1E1 and ATP6V1B1 and ATP6V1A and ATP6V1C1) or (ATP6V1D and ATP6V1F and ATP6V1C2 and ATP6V1E2 and ATP6V1G3 and ATP6V1H and ATP6V1A and ATP6V1B2) or (ATP6V1D and ATP6V1F and ATP6V1G3 and ATP6V1E1 and ATP6V1B1 and ATP6V1A and ATP6V1H and ATP6V1C1) or (ATP6V1D and ATP6V1F and ATP6V1H and ATP6V1E1 and ATP6V1C2 and ATP6V1G2 and ATP6V1B1 and ATP6V1A) or (ATP6V1D and ATP6V1F and ATP6V1G2 and ATP6V1C1 and ATP6V1A and ATP6V1E2 and ATP6V1H and ATP6V1B2) or (ATP6V1D and ATP6V1H and ATP6V1F and ATP6V1A and ATP6V1E2 and ATP6V1G1 and ATP6V1C1 and ATP6V1B2) or (ATP6V1D and ATP6V1H and ATP6V1F and ATP6V1G2 and ATP6V1C2 and ATP6V1B1 and ATP6V1E2 and ATP6V1A) or (ATP6V1D and ATP6V1F and ATP6V1G2 and ATP6V1B1 and ATP6V1E1 and ATP6V1C1 and ATP6V1A and ATP6V1H) or (ATP6V1D and ATP6V1F and ATP6V1E2 and ATP6V1G3 and ATP6V1H and ATP6V1A and ATP6V1B2 and ATP6V1C1) or (ATP6V1D and ATP6V1H and ATP6V1F and ATP6V1G2 and ATP6V1E2 and ATP6V1C1 and ATP6V1A and ATP6V1B2) or (ATP6V1D and ATP6V1F and ATP6V1H and ATP6V1E1 and ATP6V1B1 and ATP6V1A and ATP6V1G3 and ATP6V1C1) or (ATP6V1D and ATP6V1H and ATP6V1F and ATP6V1G2 and ATP6V1E1 and ATP6V1C1 and ATP6V1B1 and ATP6V1A) or (ATP6V1D and ATP6V1F and ATP6V1E1 and ATP6V1A and ATP6V1H and ATP6V1G3 and ATP6V1C1 and ATP6V1B2) or (ATP6V1D and ATP6V1H and ATP6V1F and ATP6V1G2 and ATP6V1B1 and ATP6V1E2 and ATP6V1C1 and ATP6V1A) or (ATP6V1D and ATP6V1F and ATP6V1G2 and ATP6V1E2 and ATP6V1H and ATP6V1A and ATP6V1B2 and ATP6V1C1) or (ATP6V1D and ATP6V1H and ATP6V1F and ATP6V1B1 and ATP6V1A and ATP6V1E2 and ATP6V1G1 and ATP6V1C1) or (ATP6V1D and ATP6V1H and ATP6V1F and ATP6V1G2 and ATP6V1B1 and ATP6V1E2 and ATP6V1C1 and ATP6V1A) or (ATP6V1D and ATP6V1F and ATP6V1G3 and ATP6V1C2 and ATP6V1B1 and ATP6V1A and ATP6V1E2 and ATP6V1H) or (ATP6V1D and ATP6V1F and ATP6V1C2 and ATP6V1B1 and ATP6V1E2 and ATP6V1G3 and ATP6V1H and ATP6V1A) or (ATP6V1D and ATP6V1F and ATP6V1G2 and ATP6V1B1 and ATP6V1H and ATP6V1E1 and ATP6V1A and ATP6V1C1) or (ATP6V1D and ATP6V1H and ATP6V1F and ATP6V1G3 and ATP6V1E1 and ATP6V1C1 and ATP6V1A and ATP6V1B2) or (ATP6V1D and ATP6V1H and ATP6V1F and ATP6V1G3 and ATP6V1E2 and ATP6V1A and ATP6V1B2 and ATP6V1C1) or (ATP6V1D and ATP6V1F and ATP6V1G3 and ATP6V1E1 and ATP6V1A and ATP6V1H and ATP6V1C1 and ATP6V1B2) or (ATP6V1D and ATP6V1H and ATP6V1F and ATP6V1B1 and ATP6V1E2 and ATP6V1G3 and ATP6V1C1 and ATP6V1A) or (ATP6V1D and ATP6V1F and ATP6V1E2 and ATP6V1G3 and ATP6V1H and ATP6V1C1 and ATP6V1A and ATP6V1B2) or (ATP6V1D and ATP6V1F and ATP6V1C2 and ATP6V1G2 and ATP6V1B1 and ATP6V1E2 and ATP6V1H and ATP6V1A) or (ATP6V1D and ATP6V1H and ATP6V1F and ATP6V1G3 and ATP6V1E1 and ATP6V1C2 and ATP6V1A and ATP6V1B2) or (ATP6V1D and ATP6V1H and ATP6V1F and ATP6V1C2 and ATP6V1A and ATP6V1E2 and ATP6V1G1 and ATP6V1B2) or (ATP6V1D and ATP6V1F and ATP6V1C1 and ATP6V1G2 and ATP6V1A and ATP6V1E2 and ATP6V1H and ATP6V1B2) or (ATP6V1D and ATP6V1F and ATP6V1G3 and ATP6V1B1 and ATP6V1E2 and ATP6V1H and ATP6V1C1 and ATP6V1A) or (ATP6V1D and ATP6V1H and ATP6V1F and ATP6V1E1 and ATP6V1G2 and ATP6V1B1 and ATP6V1A and ATP6V1C1) or (ATP6V1D and ATP6V1F and ATP6V1H and ATP6V1G3 and ATP6V1E1 and ATP6V1C2 and ATP6V1A and ATP6V1B2) or (ATP6V1D and ATP6V1H and ATP6V1F and ATP6V1E1 and ATP6V1C1 and ATP6V1A and ATP6V1G3 and ATP6V1B2) or (ATP6V1D and ATP6V1H and ATP6V1F and ATP6V1G2 and ATP6V1E2 and ATP6V1C1 and ATP6V1A and ATP6V1B2) or (ATP6V1D and ATP6V1F and ATP6V1G2 and ATP6V1H and ATP6V1E1 and ATP6V1A and ATP6V1B2 and ATP6V1C1) or (ATP6V1D and ATP6V1F and ATP6V1G2 and ATP6V1E1 and ATP6V1C1 and ATP6V1A and ATP6V1H and ATP6V1B2) or (ATP6V1D and ATP6V1F and ATP6V1G2 and ATP6V1E2 and ATP6V1H and ATP6V1A and ATP6V1B2 and ATP6V1C1) or (ATP6V1D and ATP6V1F and ATP6V1G3 and ATP6V1E1 and ATP6V1C1 and ATP6V1A and ATP6V1H and ATP6V1B2) or (ATP6V1D and ATP6V1F and ATP6V1G3 and ATP6V1E2 and ATP6V1H and ATP6V1C1 and ATP6V1A and ATP6V1B2) or (ATP6V1D and ATP6V1F and ATP6V1E1 and ATP6V1C1 and ATP6V1A and ATP6V1H and ATP6V1G1 and ATP6V1B2) or (ATP6V1D and ATP6V1F and ATP6V1G2 and ATP6V1B1 and ATP6V1H and ATP6V1E1 and ATP6V1C1 and ATP6V1A) or (ATP6V1D and ATP6V1F and ATP6V1E1 and ATP6V1C2 and ATP6V1A and ATP6V1H and ATP6V1G3 and ATP6V1B2) or (ATP6V1D and ATP6V1H and ATP6V1F and ATP6V1E1 and ATP6V1C2 and ATP6V1A and ATP6V1G1 and ATP6V1B2) or (ATP6V1D and ATP6V1F and ATP6V1G3 and ATP6V1B1 and ATP6V1E2 and ATP6V1H and ATP6V1A and ATP6V1C1) or (ATP6V1D and ATP6V1F and ATP6V1H and ATP6V1G3 and ATP6V1E1 and ATP6V1B1 and ATP6V1A and ATP6V1C1) or (ATP6V1D and ATP6V1F and ATP6V1H and ATP6V1E1 and ATP6V1A and ATP6V1G3 and ATP6V1C1 and ATP6V1B2) or (ATP6V1D and ATP6V1F and ATP6V1A and ATP6V1E2 and ATP6V1H and ATP6V1G1 and ATP6V1C1 and ATP6V1B2) or (ATP6V1D and ATP6V1F and ATP6V1G2 and ATP6V1B1 and ATP6V1E2 and ATP6V1H and ATP6V1C1 and ATP6V1A) or (ATP6V1D and ATP6V1F and ATP6V1H and ATP6V1G3 and ATP6V1E1 and ATP6V1C1 and ATP6V1B1 and ATP6V1A) or (ATP6V1D and ATP6V1H and ATP6V1F and ATP6V1E1 and ATP6V1C2 and ATP6V1G2 and ATP6V1A and ATP6V1B2) or (ATP6V1D and ATP6V1F and ATP6V1G2 and ATP6V1B1 and ATP6V1H and ATP6V1E1 and ATP6V1A and ATP6V1C1) or (ATP6V1D and ATP6V1F and ATP6V1C2 and ATP6V1A and ATP6V1E2 and ATP6V1H and ATP6V1G1 and ATP6V1B2) or (ATP6V1D and ATP6V1H and ATP6V1F and ATP6V1E1 and ATP6V1C1 and ATP6V1A and ATP6V1G1 and ATP6V1B2) or (ATP6V1D and ATP6V1H and ATP6V1F and ATP6V1B1 and ATP6V1G3 and ATP6V1E1 and ATP6V1C1 and ATP6V1A) or (ATP6V1D and ATP6V1H and ATP6V1F and ATP6V1C1 and ATP6V1B1 and ATP6V1A and ATP6V1E2 and ATP6V1G1) or (ATP6V1D and ATP6V1F and ATP6V1E1 and ATP6V1C2 and ATP6V1B1 and ATP6V1A and ATP6V1H and ATP6V1G3) or (ATP6V1D and ATP6V1H and ATP6V1F and ATP6V1G2 and ATP6V1B1 and ATP6V1E2 and ATP6V1A and ATP6V1C1) or (ATP6V1D and ATP6V1H and ATP6V1F and ATP6V1C2 and ATP6V1B1 and ATP6V1A and ATP6V1E2 and ATP6V1G1) or (ATP6V1D and ATP6V1F and ATP6V1H and ATP6V1E1 and ATP6V1C2 and ATP6V1A and ATP6V1G3 and ATP6V1B2) or (ATP6V1D and ATP6V1F and ATP6V1C2 and ATP6V1A and ATP6V1E2 and ATP6V1H and ATP6V1G3 and ATP6V1B2) or (ATP6V1D and ATP6V1F and ATP6V1G2 and ATP6V1H and ATP6V1E1 and ATP6V1A and ATP6V1B2 and ATP6V1C1) or (ATP6V1D and ATP6V1F and ATP6V1G2 and ATP6V1H and ATP6V1E1 and ATP6V1C2 and ATP6V1A and ATP6V1B2) or (ATP6V1D and ATP6V1F and ATP6V1G3 and ATP6V1C2 and ATP6V1A and ATP6V1E2 and ATP6V1H and ATP6V1B2) or (ATP6V1D and ATP6V1F and ATP6V1E1 and ATP6V1C1 and ATP6V1A and ATP6V1H and ATP6V1G3 and ATP6V1B2) or (ATP6V1D and ATP6V1H and ATP6V1F and ATP6V1G3 and ATP6V1B1 and ATP6V1E2 and ATP6V1C1 and ATP6V1A) or (ATP6V1D and ATP6V1F and ATP6V1H and ATP6V1C2 and ATP6V1B1 and ATP6V1A and ATP6V1E2 and ATP6V1G1) or (ATP6V1D and ATP6V1H and ATP6V1F and ATP6V1E2 and ATP6V1G3 and ATP6V1A and ATP6V1B2 and ATP6V1C1) or (ATP6V1D and ATP6V1H and ATP6V1F and ATP6V1C2 and ATP6V1E2 and ATP6V1G3 and ATP6V1A and ATP6V1B2) or (ATP6V1D and ATP6V1F and ATP6V1B1 and ATP6V1G1 and ATP6V1H and ATP6V1E1 and ATP6V1C1 and ATP6V1A) or (ATP6V1D and ATP6V1H and ATP6V1F and ATP6V1E1 and ATP6V1C1 and ATP6V1B1 and ATP6V1A and ATP6V1G1) or (ATP6V1D and ATP6V1F and ATP6V1G2 and ATP6V1B1 and ATP6V1A and ATP6V1E2 and ATP6V1H and ATP6V1C1) or (ATP6V1D and ATP6V1F and ATP6V1H and ATP6V1G3 and ATP6V1E1 and ATP6V1C2 and ATP6V1B1 and ATP6V1A) or (ATP6V1D and ATP6V1F and ATP6V1B1 and ATP6V1G1 and ATP6V1H and ATP6V1E1 and ATP6V1A and ATP6V1C1) or (ATP6V1D and ATP6V1F and ATP6V1G1 and ATP6V1H and ATP6V1E1 and ATP6V1A and ATP6V1B2 and ATP6V1C1) or (ATP6V1D and ATP6V1F and ATP6V1E1 and ATP6V1C2 and ATP6V1B1 and ATP6V1A and ATP6V1H and ATP6V1G1) or (ATP6V1D and ATP6V1H and ATP6V1F and ATP6V1G2 and ATP6V1C2 and ATP6V1E2 and ATP6V1A and ATP6V1B2) or (ATP6V1D and ATP6V1F and ATP6V1E1 and ATP6V1C2 and ATP6V1G2 and ATP6V1B1 and ATP6V1A and ATP6V1H) or (ATP6V1D and ATP6V1F and ATP6V1B1 and ATP6V1E2 and ATP6V1G3 and ATP6V1H and ATP6V1A and ATP6V1C1) or (ATP6V1D and ATP6V1F and ATP6V1B1 and ATP6V1G3 and ATP6V1E1 and ATP6V1C1 and ATP6V1A and ATP6V1H) or (ATP6V1D and ATP6V1H and ATP6V1F and ATP6V1G3 and ATP6V1C2 and ATP6V1B1 and ATP6V1E2 and ATP6V1A) or (ATP6V1D and ATP6V1H and ATP6V1F and ATP6V1E1 and ATP6V1B1 and ATP6V1A and ATP6V1G3 and ATP6V1C1) or (ATP6V1D and ATP6V1H and ATP6V1F and ATP6V1G3 and ATP6V1E2 and ATP6V1C1 and ATP6V1A and ATP6V1B2) or (ATP6V1D and ATP6V1F and ATP6V1E1 and ATP6V1B1 and ATP6V1A and ATP6V1H and ATP6V1G1 and ATP6V1C1) or (ATP6V1D and ATP6V1F and ATP6V1G2 and ATP6V1C2 and ATP6V1B1 and ATP6V1E2 and ATP6V1H and ATP6V1A) or (ATP6V1D and ATP6V1F and ATP6V1H and ATP6V1E1 and ATP6V1C1 and ATP6V1A and ATP6V1G3 and ATP6V1B2) or (ATP6V1D and ATP6V1F and ATP6V1C2 and ATP6V1G2 and ATP6V1E2 and ATP6V1H and ATP6V1A and ATP6V1B2) or (ATP6V1D and ATP6V1F and ATP6V1G2 and ATP6V1B1 and ATP6V1E2 and ATP6V1H and ATP6V1A and ATP6V1C1) or (ATP6V1D and ATP6V1H and ATP6V1F and ATP6V1E1 and ATP6V1A and ATP6V1G1 and ATP6V1C1 and ATP6V1B2) or (ATP6V1D and ATP6V1F and ATP6V1G2 and ATP6V1B1 and ATP6V1A and ATP6V1E2 and ATP6V1H and ATP6V1C1) or (ATP6V1D and ATP6V1F and ATP6V1G2 and ATP6V1B1 and ATP6V1H and ATP6V1E1 and ATP6V1C1 and ATP6V1A) or (ATP6V1D and ATP6V1H and ATP6V1F and ATP6V1G2 and ATP6V1E1 and ATP6V1C1 and ATP6V1A and ATP6V1B2) or (ATP6V1D and ATP6V1F and ATP6V1G2 and ATP6V1H and ATP6V1E1 and ATP6V1C1 and ATP6V1A and ATP6V1B2) or (ATP6V1D and ATP6V1F and ATP6V1G3 and ATP6V1C1 and ATP6V1A and ATP6V1E2 and ATP6V1H and ATP6V1B2) or (ATP6V1D and ATP6V1H and ATP6V1F and ATP6V1G3 and ATP6V1E1 and ATP6V1A and ATP6V1C1 and ATP6V1B2) or (ATP6V1D and ATP6V1F and ATP6V1G2 and ATP6V1C2 and ATP6V1A and ATP6V1E2 and ATP6V1H and ATP6V1B2) or (ATP6V1D and ATP6V1F and ATP6V1G3 and ATP6V1E2 and ATP6V1H and ATP6V1A and ATP6V1B2 and ATP6V1C1) or (ATP6V1D and ATP6V1F and ATP6V1G2 and ATP6V1E1 and ATP6V1A and ATP6V1H and ATP6V1B2 and ATP6V1C1) or (ATP6V1D and ATP6V1F and ATP6V1G2 and ATP6V1B1 and ATP6V1E1 and ATP6V1A and ATP6V1H and ATP6V1C1) or (ATP6V1D and ATP6V1F and ATP6V1H and ATP6V1C2 and ATP6V1A and ATP6V1E2 and ATP6V1G1 and ATP6V1B2) or (ATP6V1D and ATP6V1F and ATP6V1G3 and ATP6V1C1 and ATP6V1B1 and ATP6V1A and ATP6V1E2 and ATP6V1H) or (ATP6V1D and ATP6V1H and ATP6V1F and ATP6V1G2 and ATP6V1B1 and ATP6V1E2 and ATP6V1A and ATP6V1C1) or (ATP6V1D and ATP6V1F and ATP6V1G3 and ATP6V1A and ATP6V1E2 and ATP6V1H and ATP6V1C1 and ATP6V1B2) or (ATP6V1D and ATP6V1F and ATP6V1G3 and ATP6V1E1 and ATP6V1C1 and ATP6V1B1 and ATP6V1A and ATP6V1H) or (ATP6V1D and ATP6V1H and ATP6V1F and ATP6V1G3 and ATP6V1E1 and ATP6V1C2 and ATP6V1B1 and ATP6V1A) or (ATP6V1D and ATP6V1F and ATP6V1H and ATP6V1G3 and ATP6V1E1 and ATP6V1A and ATP6V1C1 and ATP6V1B2) or (ATP6V1D and ATP6V1H and ATP6V1F and ATP6V1G2 and ATP6V1E2 and ATP6V1A and ATP6V1B2 and ATP6V1C1) or (ATP6V1D and ATP6V1F and ATP6V1H and ATP6V1B1 and ATP6V1A and ATP6V1E2 and ATP6V1G1 and ATP6V1C1) or (ATP6V1D and ATP6V1F and ATP6V1H and ATP6V1G3 and ATP6V1E1 and ATP6V1C1 and ATP6V1A and ATP6V1B2) or (ATP6V1D and ATP6V1F and ATP6V1E1 and ATP6V1C2 and ATP6V1G2 and ATP6V1A and ATP6V1H and ATP6V1B2) or (ATP6V1D and ATP6V1F and ATP6V1C1 and ATP6V1G2 and ATP6V1B1 and ATP6V1A and ATP6V1E2 and ATP6V1H) or (ATP6V1D and ATP6V1H and ATP6V1F and ATP6V1G3 and ATP6V1C2 and ATP6V1E2 and ATP6V1A and ATP6V1B2) or (ATP6V1D and ATP6V1F and ATP6V1H and ATP6V1E1 and ATP6V1C2 and ATP6V1B1 and ATP6V1A and ATP6V1G3) or (ATP6V1D and ATP6V1H and ATP6V1F and ATP6V1E1 and ATP6V1C2 and ATP6V1B1 and ATP6V1A and ATP6V1G1) or (ATP6V1D and ATP6V1F and ATP6V1C1 and ATP6V1A and ATP6V1E2 and ATP6V1H and ATP6V1G3 and ATP6V1B2) or (ATP6V1D and ATP6V1F and ATP6V1E1 and ATP6V1A and ATP6V1H and ATP6V1G1 and ATP6V1C1 and ATP6V1B2) or (ATP6V1D and ATP6V1H and ATP6V1F and ATP6V1G2 and ATP6V1E1 and ATP6V1B1 and ATP6V1A and ATP6V1C1) or (ATP6V1D and ATP6V1F and ATP6V1G2 and ATP6V1H and ATP6V1E1 and ATP6V1C2 and ATP6V1B1 and ATP6V1A) or (ATP6V1D and ATP6V1F and ATP6V1C1 and ATP6V1A and ATP6V1E2 and ATP6V1H and ATP6V1G1 and ATP6V1B2) or (ATP6V1D and ATP6V1F and ATP6V1B1 and ATP6V1A and ATP6V1E2 and ATP6V1H and ATP6V1G1 and ATP6V1C1) or (ATP6V1D and ATP6V1F and ATP6V1G2 and ATP6V1E2 and ATP6V1H and ATP6V1C1 and ATP6V1A and ATP6V1B2) or (ATP6V1D and ATP6V1H and ATP6V1F and ATP6V1E1 and ATP6V1C2 and ATP6V1G2 and ATP6V1B1 and ATP6V1A) or (ATP6V1D and ATP6V1H and ATP6V1F and ATP6V1E2 and ATP6V1G3 and ATP6V1C1 and ATP6V1A and ATP6V1B2) or (ATP6V1D and ATP6V1F and ATP6V1E1 and ATP6V1B1 and ATP6V1A and ATP6V1H and ATP6V1G3 and ATP6V1C1) or (ATP6V1D and ATP6V1H and ATP6V1F and ATP6V1C1 and ATP6V1A and ATP6V1E2 and ATP6V1G1 and ATP6V1B2) or (ATP6V1D and ATP6V1F and ATP6V1G2 and ATP6V1E1 and ATP6V1C1 and ATP6V1A and ATP6V1H and ATP6V1B2) or (ATP6V1D and ATP6V1F and ATP6V1G1 and ATP6V1H and ATP6V1E1 and ATP6V1C1 and ATP6V1A and ATP6V1B2) or (ATP6V1D and ATP6V1H and ATP6V1F and ATP6V1E1 and ATP6V1C1 and ATP6V1G2 and ATP6V1B1 and ATP6V1A) or (ATP6V1D and ATP6V1F and ATP6V1G3 and ATP6V1B1 and ATP6V1A and ATP6V1E2 and ATP6V1H and ATP6V1C1) or (ATP6V1D and ATP6V1F and ATP6V1G3 and ATP6V1E1 and ATP6V1C2 and ATP6V1A and ATP6V1H and ATP6V1B2) or (ATP6V1D and ATP6V1F and ATP6V1G2 and ATP6V1A and ATP6V1E2 and ATP6V1H and ATP6V1C1 and ATP6V1B2) or (ATP6V1D and ATP6V1F and ATP6V1G2 and ATP6V1C2 and ATP6V1E2 and ATP6V1H and ATP6V1A and ATP6V1B2) or (ATP6V1D and ATP6V1F and ATP6V1H and ATP6V1C1 and ATP6V1B1 and ATP6V1A and ATP6V1E2 and ATP6V1G1) or (ATP6V1D and ATP6V1H and ATP6V1F and ATP6V1E1 and ATP6V1C2 and ATP6V1A and ATP6V1G3 and ATP6V1B2) or (ATP6V1D and ATP6V1H and ATP6V1F and ATP6V1C2 and ATP6V1G2 and ATP6V1B1 and ATP6V1E2 and ATP6V1A) or (ATP6V1D and ATP6V1F and ATP6V1G2 and ATP6V1E1 and ATP6V1A and ATP6V1H and ATP6V1B2 and ATP6V1C1) or (ATP6V1D and ATP6V1F and ATP6V1G2 and ATP6V1C2 and ATP6V1B1 and ATP6V1A and ATP6V1E2 and ATP6V1H) or (ATP6V1D and ATP6V1F and ATP6V1H and ATP6V1E1 and ATP6V1C2 and ATP6V1A and ATP6V1G1 and ATP6V1B2) or (ATP6V1D and ATP6V1F and ATP6V1C2 and ATP6V1G2 and ATP6V1B1 and ATP6V1A and ATP6V1E2 and ATP6V1H) or (ATP6V1D and ATP6V1H and ATP6V1F and ATP6V1C2 and ATP6V1G2 and ATP6V1E2 and ATP6V1A and ATP6V1B2) or (ATP6V1D and ATP6V1F and ATP6V1B1 and ATP6V1E2 and ATP6V1G3 and ATP6V1H and ATP6V1C1 and ATP6V1A) or (ATP6V1D and ATP6V1F and ATP6V1H and ATP6V1E1 and ATP6V1C2 and ATP6V1G2 and ATP6V1A and ATP6V1B2) or (ATP6V1D and ATP6V1F and ATP6V1G2 and ATP6V1E1 and ATP6V1C2 and ATP6V1B1 and ATP6V1A and ATP6V1H) or (ATP6V1D and ATP6V1H and ATP6V1F and ATP6V1E1 and ATP6V1C1 and ATP6V1G2 and ATP6V1A and ATP6V1B2) or (ATP6V1D and ATP6V1F and ATP6V1H and ATP6V1A and ATP6V1E2 and ATP6V1G1 and ATP6V1C1 and ATP6V1B2) or (ATP6V1D and ATP6V1F and ATP6V1G2 and ATP6V1E2 and ATP6V1H and ATP6V1C1 and ATP6V1A and ATP6V1B2) or (ATP6V1D and ATP6V1F and ATP6V1G2 and ATP6V1B1 and ATP6V1E2 and ATP6V1H and ATP6V1A and ATP6V1C1) or (ATP6V1D and ATP6V1F and ATP6V1G2 and ATP6V1B1 and ATP6V1E2 and ATP6V1H and ATP6V1C1 and ATP6V1A) or (ATP6V1D and ATP6V1F and ATP6V1C1 and ATP6V1B1 and ATP6V1A and ATP6V1E2 and ATP6V1H and ATP6V1G3) or (ATP6V1D and ATP6V1F and ATP6V1G2 and ATP6V1E1 and ATP6V1C2 and ATP6V1A and ATP6V1H and ATP6V1B2) or (ATP6V1D and ATP6V1F and ATP6V1H and ATP6V1C1 and ATP6V1A and ATP6V1E2 and ATP6V1G1 and ATP6V1B2) or (ATP6V1D and ATP6V1F and ATP6V1G3 and ATP6V1C2 and ATP6V1E2 and ATP6V1H and ATP6V1A and ATP6V1B2) or (ATP6V1D and ATP6V1F and ATP6V1C1 and ATP6V1B1 and ATP6V1A and ATP6V1E2 and ATP6V1H and ATP6V1G1) or (ATP6V1D and ATP6V1F and ATP6V1E1 and ATP6V1C1 and ATP6V1B1 and ATP6V1A and ATP6V1H and ATP6V1G1) or (ATP6V1D and ATP6V1H and ATP6V1F and ATP6V1G2 and ATP6V1E1 and ATP6V1C2 and ATP6V1B1 and ATP6V1A) or (ATP6V1D and ATP6V1F and ATP6V1C2 and ATP6V1B1 and ATP6V1A and ATP6V1E2 and ATP6V1H and ATP6V1G1) or (ATP6V1D and ATP6V1F and ATP6V1G3 and ATP6V1E1 and ATP6V1C2 and ATP6V1B1 and ATP6V1A and ATP6V1H) or (ATP6V1D and ATP6V1F and ATP6V1G2 and ATP6V1B1 and ATP6V1E1 and ATP6V1A and ATP6V1H and ATP6V1C1) or (ATP6V1D and ATP6V1H and ATP6V1F and ATP6V1E1 and ATP6V1G2 and ATP6V1A and ATP6V1C1 and ATP6V1B2) or (ATP6V1D and ATP6V1H and ATP6V1F and ATP6V1B1 and ATP6V1E2 and ATP6V1G3 and ATP6V1A and ATP6V1C1) or (ATP6V1D and ATP6V1F and ATP6V1G2 and ATP6V1A and ATP6V1E2 and ATP6V1H and ATP6V1C1 and ATP6V1B2) or (ATP6V1D and ATP6V1H and ATP6V1F and ATP6V1C2 and ATP6V1B1 and ATP6V1E2 and ATP6V1G3 and ATP6V1A) or (ATP6V1D and ATP6V1H and ATP6V1F and ATP6V1G3 and ATP6V1B1 and ATP6V1E2 and ATP6V1A and ATP6V1C1) or (ATP6V1D and ATP6V1F and ATP6V1A and ATP6V1E2 and ATP6V1H and ATP6V1G3 and ATP6V1C1 and ATP6V1B2) or (ATP6V1D and ATP6V1F and ATP6V1G2 and ATP6V1C1 and ATP6V1B1 and ATP6V1A and ATP6V1E2 and ATP6V1H) or (ATP6V1D and ATP6V1H and ATP6V1F and ATP6V1E1 and ATP6V1C2 and ATP6V1B1 and ATP6V1A and ATP6V1G3) or (ATP6V1D and ATP6V1H and ATP6V1F and ATP6V1E1 and ATP6V1B1 and ATP6V1A and ATP6V1G1 and ATP6V1C1) or (ATP6V1D and ATP6V1H and ATP6V1F and ATP6V1E1 and ATP6V1A and ATP6V1G3 and ATP6V1C1 and ATP6V1B2) or (ATP6V1D and ATP6V1F and ATP6V1H and ATP6V1E1 and ATP6V1C2 and ATP6V1B1 and ATP6V1A and ATP6V1G1) or (ATP6V1D and ATP6V1F and ATP6V1B1 and ATP6V1A and ATP6V1E2 and ATP6V1H and ATP6V1G3 and ATP6V1C1) or (ATP6V1D and ATP6V1F and ATP6V1C2 and ATP6V1B1 and ATP6V1A and ATP6V1E2 and ATP6V1H and ATP6V1G3) or (ATP6V1D and ATP6V1H and ATP6V1F and ATP6V1G3 and ATP6V1E1 and ATP6V1C1 and ATP6V1B1 and ATP6V1A) or (ATP6V1D and ATP6V1F and ATP6V1G2 and ATP6V1B1 and ATP6V1E1 and ATP6V1C1 and ATP6V1A and ATP6V1H) or (ATP6V1D and ATP6V1H and ATP6V1F and ATP6V1G2 and ATP6V1E1 and ATP6V1C2 and ATP6V1A and ATP6V1B2) or (ATP6V1D and ATP6V1F and ATP6V1B1 and ATP6V1G3 and ATP6V1H and ATP6V1E1 and ATP6V1C1 and ATP6V1A))

497. "Chondroitin Sulfate A Transport, Extracellular to Lysosome" (Thyroidgland_CSPG_Atly)
   Chondroitin Sulfate A (GalNac4S-Glca) Proteoglycan [extracellular space] → Chondroitin Sulfate A (GalNac4S-Glca) Proteoglycan [compartment l]
   MetaNetX MNXR96930

498. "Chondroitin Sulfate B Transport, Extracellular to Lysosome" (Thyroidgland_CSPG_Btly)
   Chondroitin Sulfate B / Dermatan Sulfate (Idoa2S-GalNac4S) Proteoglycan [extracellular space] → Chondroitin Sulfate B / Dermatan Sulfate (Idoa2S-GalNac4S) Proteoglycan [compartment l]
   MetaNetX MNXR96931

499. "Chondroitin Sulfate E Transport, Extracellular to Lysosome" (Thyroidgland_CSPG_Etly)
   "Chondroitin Sulfate E (GalNac4,6Dis-Glca) Proteoglycan" [extracellular space] → "Chondroitin Sulfate E (GalNac4,6Dis-Glca) Proteoglycan" [compartment l]
   MetaNetX MNXR96934

500. "Formaldehyde Transport via Diffusion, Lysosomal" (Thyroidgland_FALDtly)
   Formaldehyde [compartment l] ⇌ Formaldehyde [cytosol]
   MetaNetX MNXR99238

501. Transport of Galactosyl Glucosyl Ceramide (Thyroidgland_GALGLUSIDEtl)
   Galactosyl Glucosyl Ceramide [cytosol] ⇌ Galactosyl Glucosyl Ceramide [compartment l]
   MetaNetX MNXR99974

502. Galactose Efflux from Lysosome (Thyroidgland_GALtly)
   D-Galactose [compartment l] → D-Galactose [cytosol]
   MetaNetX MNXR100025

503. Globoside Intracellular Transport (Thyroidgland_GBSIDEtl)
   Tetrahexosylceramide (d18:1/12:0) [cytosol] ⇌ Tetrahexosylceramide (d18:1/12:0) [compartment l]
   MetaNetX MNXR100058

504. Hydrogen Peroxide Lysosomal Transport via Diffusion (Thyroidgland_H2O2tly)
   Hydrogen peroxide [cytosol] ⇌ Hydrogen peroxide [compartment l]
   MetaNetX MNXR98640

505. "H2O Transport, Lysosomal" (Thyroidgland_H2Otly)
   H2O [cytosol] ⇌ H2O [compartment l]
   MetaNetX MNXR98641

506. "Hyaluronan Transport, Extracellular to Lysosome" (Thyroidgland_HAtly), EC 3.2.1.35
   Hyaluronic acid [extracellular space] → Hyaluronic acid [compartment l]
   MetaNetX MNXR100564

507. "Heparan Sulfate Transport, Extracellular to Lysosome" (Thyroidgland_HSPGtly)
   Heparan Sulfate Proteoglycan [extracellular space] → Heparan Sulfate Proteoglycan [compartment l]
   MetaNetX MNXR100739

508. "Keratan Sulfate Ii (Core 2) Transport, Extracellular to Lysosome" (Thyroidgland_KSII_CORE2tly)
   Keratan Sulfate Ii (Core 2-Linked) [extracellular space] → Keratan Sulfate Ii (Core 2-Linked) [compartment l]
   MetaNetX MNXR100943

509. "Methanol Transporter, Lysosomal" (Thyroidgland_MEOHtly)
   Methanol [cytosol] ⇌ Methanol [compartment l]
   MetaNetX MNXR101464

510. Fatty Acid Intracellular Transport (Thyroidgland_Rtotaltl)
   R Total [cytosol] ⇌ R Total [compartment l]
   MetaNetX MNXR104110

511. Transport of Sulfatide Galactocerebroside (Thyroidgland_SGALSIDEtl)
   Sulfatide Galactocerebroside [cytosol] ⇌ Sulfatide Galactocerebroside [compartment l]
   MetaNetX MNXR104359

512. "Sulfate Transport, Lysosomal" (Thyroidgland_SO4tl)
   Sulfate [compartment l] ⇌ Sulfate [cytosol]
   MetaNetX MNXR104469

513. Sphingosine Intracellular Transport (Thyroidgland_SPHINGStl)
   Sphingosine [cytosol] ⇌ Sphingosine [compartment l]
   MetaNetX MNXR104484

514. UDPacgal Intracellular Transport (Thyroidgland_UDPACGALtl)
   Uridine diphosphate-N-acetylgalactosamine [cytosol] ⇌ Uridine diphosphate-N-acetylgalactosamine [compartment l]
   MetaNetX MNXR105046

515. UDP Intracellular Transport (Thyroidgland_UDPtl)
   Uridine 5'-diphosphate [cytosol] ⇌ Uridine 5'-diphosphate [compartment l]
   MetaNetX MNXR105076

516. Xylose Efflux from Lysosome (Thyroidgland_XYLtly)
   D-Xylose [compartment l] → D-Xylose [cytosol]
   MetaNetX MNXR105270

517. Facilitated Diffusion (Thyroidgland_r1150)
   Phosphate [compartment l] → Phosphate [cytosol]
   MetaNetX MNXR102871

518. Transport of Gd1B (Thyroidgland_GD1Btl)
   Gd1B [cytosol] ⇌ Gd1B [compartment l]

519. "Transport of Gd3, Lysosomal" (Thyroidgland_GD3tlc)
   Ganglioside GD3 (d18:1/12:0) [compartment l] → Ganglioside GD3 (d18:1/12:0) [cytosol]

520. HMR_7198 (Thyroidgland_HMR_7198), EC 2.4.1.186
   Protein-Linked Serine Residue (Glycosaminoglycan Attachment Site) [compartment l] ⇌ Protein-Linked Serine Residue (Glycosaminoglycan Attachment Site) [endoplasmic reticulum]

521. HMR_7711 (Thyroidgland_HMR_7711)
   AMP [cytosol] ⇌ AMP [compartment l]

522. "5-Glutamyl-10Fthf Transport, Lysosomal" (Pthyroidgland_10FTHF5GLUtl)
   10-Formyltetrahydrofolate-[Glu](5) [cytosol] → 10-Formyltetrahydrofolate-[Glu](5) [compartment l]
   MetaNetX MNXR94668

523. 10-Formyltetrahydrofolate Lysosomal Transport via Diffusion (Pthyroidgland_10FTHFtl)
   10-Formyltetrahydrofolate [cytosol] ⇌ 10-Formyltetrahydrofolate [compartment l]
   MetaNetX MNXR94672

524. N-Acetyl-Galactosamine Lysosomal Efflux (Pthyroidgland_ACGALtly)
   N-Acetylgalactosamine [compartment l] → N-Acetylgalactosamine [cytosol]
   MetaNetX MNXR95244

525. N-Acetyl-Glucosamine Lysosomal Efflux (Pthyroidgland_ACGAMtly)
   N-Acetyl-D-glucosamine [compartment l] → N-Acetyl-D-glucosamine [cytosol]
   MetaNetX MNXR95252

526. N-Acetylneuraminate Transport into Lysososme (Pthyroidgland_ACNAMlt)
   Hydrogen Ion [cytosol] + N-Acetylneuraminic acid [cytosol] ⇌ Hydrogen Ion [compartment l] + N-Acetylneuraminic acid [compartment l]
   Genes: SLC17A5
   MetaNetX MNXR95291

527. Transport of Glucuronate into Lysososme (Pthyroidgland_GLCURtly)
   Hydrogen Ion [cytosol] + D-Glucuronic acid [cytosol] ⇌ Hydrogen Ion [compartment l] + D-Glucuronic acid [compartment l]
   Genes: SLC17A5
   MetaNetX MNXR100234

528. "Transport of Iduronate, Lysososmal" (Pthyroidgland_IDOURtly)
   Hydrogen Ion [cytosol] + Iduronic acid [cytosol] ⇌ Hydrogen Ion [compartment l] + Iduronic acid [compartment l]
   Genes: SLC17A5
   MetaNetX MNXR100806